AAA278O22_SEED_model (joshamilton/Hamilton_acI_2017): Ubiquinone and other terpenoid-quinone biosynthesis
Organism: an organism or community that the file does not name
6 reactions and 6 genes.
The model file names no subsystems; reactions are grouped by the subsystem or pathway that their identifiers have in BiGG, VMH, KEGG or MetaCyc, so a group may be only a fragment of its pathway.

reaction | equation | compartment | EC | gene rule | PMID
Chorismate hydroxymutase | Chorismate <=> Isochorismate | cytosol_0 | 5.4.99.6 | AAA278O22_CDS_1963 or AAA278O22_CDS_1963 | -
2-succinyl-5-enolpyruvyl-6-hydroxy-3-cyclohexene-1-carboxylate | Isochorismate + H+ + 2-Oxoglutarate => 2-Succinyl-5-enolpyruvyl-6-hydroxy-3-cyclohexene-1-carboxylate + CO2 | cytosol_0 | 2.2.1.9 | AAA278O22_CDS_1964 | -
L-Tyrosine:2-oxoglutarate aminotransferase | 2-Oxoglutarate + L-Tyrosine <=> p-hydroxyphenylpyruvate + L-Glutamate | cytosol_0 | 2.6.1.5 | AAA278O22_CDS_2304 and unknown gene | -
O-succinylbenzoate-CoA synthase | SHCHC => Succinylbenzoate + H2O | cytosol_0 | 4.2.1.- | AAA278O22_CDS_1965 | -
O-Succinylbenzoate:CoA ligase (AMP-forming) | Succinylbenzoate + H+ + ATP + CoA => AMP + Succinylbenzoyl-CoA + PPi | cytosol_0 | 6.2.1.26 | AAA278O22_CDS_1967 | -
rxn05024 | H+ + Succinylbenzoyl-CoA => H2O + 1,4-Dihydroxy-2-naphthoyl-CoA | cytosol_0 | 4.1.3.36 | AAA278O22_CDS_1966 | -

Genes: AAA278O22_CDS_1963, AAA278O22_CDS_2304, AAA278O22_CDS_1964, AAA278O22_CDS_1966, AAA278O22_CDS_1967, AAA278O22_CDS_1965